A KEGG organism pathway
Organism: Lichenicola cladoniae (Prokaryotes > Bacteria > Alphaproteobacteria > Lichenicola)
Genes are placed on KEGG's reference pathway by orthology. The organism may not use every step.

Reaction sequence 1:
1. Acetyl-[acyl-carrier protein] + Malonyl-[acyl-carrier protein] => Acetoacetyl-[acp]. Acetyl-[acyl-carrier protein] + Malonyl-[acyl-carrier protein] <=> Acetoacetyl-[acp] + CO2 + Acyl-carrier protein (R04355, EC 2.3.1.179, 2.3.1.41). Catalysed by 3-oxoacyl-[acyl-carrier-protein] synthase I: HN018_15350; 3-oxoacyl-[acyl-carrier-protein] synthase II: fabF (HN018_16350).
2. Acetoacetyl-[acp] => (3R)-3-Hydroxybutanoyl-[acyl-carrier protein]. (3R)-3-Hydroxybutanoyl-[acyl-carrier protein] + NADP+ <=> Acetoacetyl-[acp] + NADPH + H+ (R04533, EC 1.1.1.100). Catalysed by 3-oxoacyl-[acyl-carrier protein] reductase: HN018_01085, HN018_04530, HN018_08020, HN018_09415, fabG (HN018_15365), HN018_15615, HN018_16360, HN018_19045, HN018_22835, HN018_24440, HN018_24750, HN018_26385, HN018_27320, HN018_27860.
3. (3R)-3-Hydroxybutanoyl-[acyl-carrier protein] => But-2-enoyl-[acyl-carrier protein]. (3R)-3-Hydroxybutanoyl-[acyl-carrier protein] <=> But-2-enoyl-[acyl-carrier protein] + H2O (R04428, EC 4.2.1.59). Catalysed by 3-hydroxyacyl-[acyl-carrier-protein] dehydratase: fabZ (HN018_09925), HN018_15330.
4. But-2-enoyl-[acyl-carrier protein] => Butyryl-[acp]. Butyryl-[acp] + NAD+ <=> But-2-enoyl-[acyl-carrier protein] + NADH + H+ (R04429, EC 1.3.1.9). Catalysed by enoyl-[acyl-carrier protein] reductase I: fabI (HN018_21160); enoyl-[acyl-carrier protein] reductase II: HN018_06605. Alternatively: Butyryl-[acp] + NADP+ <=> But-2-enoyl-[acyl-carrier protein] + NADPH + H+ (R04430, EC 1.3.1.10). Catalysed by enoyl-[acyl-carrier protein] reductase I: fabI.
5. Butyryl-[acp] + Malonyl-[acyl-carrier protein] => 3-Oxohexanoyl-[acp]. Butyryl-[acp] + Malonyl-[acyl-carrier protein] <=> 3-Oxohexanoyl-[acp] + CO2 + Acyl-carrier protein (R04952, EC 2.3.1.179, 2.3.1.41). Catalysed by 3-oxoacyl-[acyl-carrier-protein] synthase I: HN018_15350; 3-oxoacyl-[acyl-carrier-protein] synthase II: fabF.
6. 3-Oxohexanoyl-[acp] => (3R)-3-Hydroxyhexanoyl-[acyl-carrier protein]. (3R)-3-Hydroxyhexanoyl-[acyl-carrier protein] + NADP+ <=> 3-Oxohexanoyl-[acp] + NADPH + H+ (R04953, EC 1.1.1.100). Catalysed by 3-oxoacyl-[acyl-carrier protein] reductase: HN018_01085, HN018_04530, HN018_08020, HN018_09415, fabG, HN018_15615, HN018_16360, HN018_19045, HN018_22835, HN018_24440, HN018_24750, HN018_26385, HN018_27320, HN018_27860.
7. (3R)-3-Hydroxyhexanoyl-[acyl-carrier protein] => trans-Hex-2-enoyl-[acp]. (3R)-3-Hydroxyhexanoyl-[acyl-carrier protein] <=> trans-Hex-2-enoyl-[acp] + H2O (R04954, EC 4.2.1.59). Catalysed by 3-hydroxyacyl-[acyl-carrier-protein] dehydratase: fabZ, HN018_15330.
8. trans-Hex-2-enoyl-[acp] => Hexanoyl-[acp]. Hexanoyl-[acp] + NAD+ <=> trans-Hex-2-enoyl-[acp] + NADH + H+ (R04955, EC 1.3.1.9). Catalysed by enoyl-[acyl-carrier protein] reductase I: fabI; enoyl-[acyl-carrier protein] reductase II: HN018_06605. Alternatively: Hexanoyl-[acp] + NADP+ <=> trans-Hex-2-enoyl-[acp] + NADPH + H+ (R04956, EC 1.3.1.10). Catalysed by enoyl-[acyl-carrier protein] reductase I: fabI.
9. Hexanoyl-[acp] + Malonyl-[acyl-carrier protein] => 3-Oxooctanoyl-[acp]. Hexanoyl-[acp] + Malonyl-[acyl-carrier protein] <=> 3-Oxooctanoyl-[acp] + CO2 + Acyl-carrier protein (R04957, EC 2.3.1.179, 2.3.1.41). Catalysed by 3-oxoacyl-[acyl-carrier-protein] synthase I: HN018_15350; 3-oxoacyl-[acyl-carrier-protein] synthase II: fabF.
10. 3-Oxooctanoyl-[acp] => (3R)-3-Hydroxyoctanoyl-[acyl-carrier protein]. (3R)-3-Hydroxyoctanoyl-[acyl-carrier protein] + NADP+ <=> 3-Oxooctanoyl-[acp] + NADPH + H+ (R04536, EC 1.1.1.100). Catalysed by 3-oxoacyl-[acyl-carrier protein] reductase: HN018_01085, HN018_04530, HN018_08020, HN018_09415, fabG, HN018_15615, HN018_16360, HN018_19045, HN018_22835, HN018_24440, HN018_24750, HN018_26385, HN018_27320, HN018_27860.
11. (3R)-3-Hydroxyoctanoyl-[acyl-carrier protein] => trans-Oct-2-enoyl-[acp]. (3R)-3-Hydroxyoctanoyl-[acyl-carrier protein] <=> trans-Oct-2-enoyl-[acp] + H2O (R04537, EC 4.2.1.59). Catalysed by 3-hydroxyacyl-[acyl-carrier-protein] dehydratase: fabZ, HN018_15330.
12. trans-Oct-2-enoyl-[acp] => Octanoyl-[acp]. Octanoyl-[acp] + NAD+ <=> trans-Oct-2-enoyl-[acp] + NADH + H+ (R04958, EC 1.3.1.9). Catalysed by enoyl-[acyl-carrier protein] reductase I: fabI; enoyl-[acyl-carrier protein] reductase II: HN018_06605. Alternatively: Octanoyl-[acp] + NADP+ <=> trans-Oct-2-enoyl-[acp] + NADPH + H+ (R04959, EC 1.3.1.10). Catalysed by enoyl-[acyl-carrier protein] reductase I: fabI.
13. Octanoyl-[acp] + Malonyl-[acyl-carrier protein] => 3-Oxodecanoyl-[acp]. Octanoyl-[acp] + Malonyl-[acyl-carrier protein] <=> 3-Oxodecanoyl-[acp] + CO2 + Acyl-carrier protein (R04960, EC 2.3.1.179, 2.3.1.41). Catalysed by 3-oxoacyl-[acyl-carrier-protein] synthase I: HN018_15350; 3-oxoacyl-[acyl-carrier-protein] synthase II: fabF.
14. 3-Oxodecanoyl-[acp] => (3R)-3-Hydroxydecanoyl-[acyl-carrier protein]. (3R)-3-Hydroxydecanoyl-[acyl-carrier protein] + NADP+ <=> 3-Oxodecanoyl-[acp] + NADPH (R04534, EC 1.1.1.100). Catalysed by 3-oxoacyl-[acyl-carrier protein] reductase: HN018_01085, HN018_04530, HN018_08020, HN018_09415, fabG, HN018_15615, HN018_16360, HN018_19045, HN018_22835, HN018_24440, HN018_24750, HN018_26385, HN018_27320, HN018_27860.
15. (3R)-3-Hydroxydecanoyl-[acyl-carrier protein] => trans-Dec-2-enoyl-[acp]. (3R)-3-Hydroxydecanoyl-[acyl-carrier protein] <=> trans-Dec-2-enoyl-[acp] + H2O (R04535, EC 4.2.1.59). Catalysed by 3-hydroxyacyl-[acyl-carrier-protein] dehydratase: fabZ, HN018_15330.
16. trans-Dec-2-enoyl-[acp] => Decanoyl-[acp]. Decanoyl-[acp] + NAD+ <=> trans-Dec-2-enoyl-[acp] + NADH + H+ (R04961, EC 1.3.1.9). Catalysed by enoyl-[acyl-carrier protein] reductase I: fabI; enoyl-[acyl-carrier protein] reductase II: HN018_06605. Alternatively: Decanoyl-[acp] + NADP+ <=> trans-Dec-2-enoyl-[acp] + NADPH + H+ (R04962, EC 1.3.1.10). Catalysed by enoyl-[acyl-carrier protein] reductase I: fabI.
17. Decanoyl-[acp] + Malonyl-[acyl-carrier protein] => 3-Oxododecanoyl-[acp]. Decanoyl-[acp] + Malonyl-[acyl-carrier protein] <=> 3-Oxododecanoyl-[acp] + CO2 + Acyl-carrier protein (R04963, EC 2.3.1.179, 2.3.1.41). Catalysed by 3-oxoacyl-[acyl-carrier-protein] synthase I: HN018_15350; 3-oxoacyl-[acyl-carrier-protein] synthase II: fabF.
18. 3-Oxododecanoyl-[acp] => (3R)-3-Hydroxydodecanoyl-[acyl-carrier protein]. (3R)-3-Hydroxydodecanoyl-[acyl-carrier protein] + NADP+ <=> 3-Oxododecanoyl-[acp] + NADPH + H+ (R04964, EC 1.1.1.100). Catalysed by 3-oxoacyl-[acyl-carrier protein] reductase: HN018_01085, HN018_04530, HN018_08020, HN018_09415, fabG, HN018_15615, HN018_16360, HN018_19045, HN018_22835, HN018_24440, HN018_24750, HN018_26385, HN018_27320, HN018_27860.
19. (3R)-3-Hydroxydodecanoyl-[acyl-carrier protein] => trans-Dodec-2-enoyl-[acp]. (3R)-3-Hydroxydodecanoyl-[acyl-carrier protein] <=> trans-Dodec-2-enoyl-[acp] + H2O (R04965, EC 4.2.1.59). Catalysed by 3-hydroxyacyl-[acyl-carrier-protein] dehydratase: fabZ, HN018_15330.
20. trans-Dodec-2-enoyl-[acp] => Dodecanoyl-[acyl-carrier protein]. Dodecanoyl-[acyl-carrier protein] + NAD+ <=> trans-Dodec-2-enoyl-[acp] + NADH + H+ (R04724, EC 1.3.1.9). Catalysed by enoyl-[acyl-carrier protein] reductase I: fabI; enoyl-[acyl-carrier protein] reductase II: HN018_06605. Alternatively: Dodecanoyl-[acyl-carrier protein] + NADP+ <=> trans-Dodec-2-enoyl-[acp] + NADPH + H+ (R04725, EC 1.3.1.10). Catalysed by enoyl-[acyl-carrier protein] reductase I: fabI.
21. Dodecanoyl-[acyl-carrier protein] + Malonyl-[acyl-carrier protein] => 3-Oxotetradecanoyl-[acp]. Dodecanoyl-[acyl-carrier protein] + Malonyl-[acyl-carrier protein] <=> 3-Oxotetradecanoyl-[acp] + CO2 + Acyl-carrier protein (R04726, EC 2.3.1.179, 2.3.1.41). Catalysed by 3-oxoacyl-[acyl-carrier-protein] synthase I: HN018_15350; 3-oxoacyl-[acyl-carrier-protein] synthase II: fabF.
22. 3-Oxotetradecanoyl-[acp] => (3R)-3-Hydroxytetradecanoyl-[acyl-carrier protein]. (3R)-3-Hydroxytetradecanoyl-[acyl-carrier protein] + NADP+ <=> 3-Oxotetradecanoyl-[acp] + NADPH + H+ (R04566, EC 1.1.1.100). Catalysed by 3-oxoacyl-[acyl-carrier protein] reductase: HN018_01085, HN018_04530, HN018_08020, HN018_09415, fabG, HN018_15615, HN018_16360, HN018_19045, HN018_22835, HN018_24440, HN018_24750, HN018_26385, HN018_27320, HN018_27860.
23. (3R)-3-Hydroxytetradecanoyl-[acyl-carrier protein] => trans-Tetradec-2-enoyl-[acp]. (3R)-3-Hydroxytetradecanoyl-[acyl-carrier protein] <=> trans-Tetradec-2-enoyl-[acp] + H2O (R04568, EC 4.2.1.59). Catalysed by 3-hydroxyacyl-[acyl-carrier-protein] dehydratase: fabZ, HN018_15330.
24. trans-Tetradec-2-enoyl-[acp] => Tetradecanoyl-[acp]. Tetradecanoyl-[acp] + NAD+ <=> trans-Tetradec-2-enoyl-[acp] + NADH + H+ (R04966, EC 1.3.1.9). Catalysed by enoyl-[acyl-carrier protein] reductase I: fabI; enoyl-[acyl-carrier protein] reductase II: HN018_06605. Alternatively: Tetradecanoyl-[acp] + NADP+ <=> trans-Tetradec-2-enoyl-[acp] + NADPH + H+ (R04967, EC 1.3.1.10). Catalysed by enoyl-[acyl-carrier protein] reductase I: fabI.
25. Tetradecanoyl-[acp] + Malonyl-[acyl-carrier protein] => 3-Oxohexadecanoyl-[acp]. Tetradecanoyl-[acp] + Malonyl-[acyl-carrier protein] <=> 3-Oxohexadecanoyl-[acp] + CO2 + Acyl-carrier protein (R04968, EC 2.3.1.179, 2.3.1.41). Catalysed by 3-oxoacyl-[acyl-carrier-protein] synthase I: HN018_15350; 3-oxoacyl-[acyl-carrier-protein] synthase II: fabF.
26. 3-Oxohexadecanoyl-[acp] => (3R)-3-Hydroxypalmitoyl-[acyl-carrier protein]. (3R)-3-Hydroxypalmitoyl-[acyl-carrier protein] + NADP+ <=> 3-Oxohexadecanoyl-[acp] + NADPH + H+ (R04543, EC 1.1.1.100). Catalysed by 3-oxoacyl-[acyl-carrier protein] reductase: HN018_01085, HN018_04530, HN018_08020, HN018_09415, fabG, HN018_15615, HN018_16360, HN018_19045, HN018_22835, HN018_24440, HN018_24750, HN018_26385, HN018_27320, HN018_27860.
27. (3R)-3-Hydroxypalmitoyl-[acyl-carrier protein] => trans-Hexadec-2-enoyl-[acp]. (3R)-3-Hydroxypalmitoyl-[acyl-carrier protein] <=> trans-Hexadec-2-enoyl-[acp] + H2O (R04544, EC 4.2.1.59). Catalysed by 3-hydroxyacyl-[acyl-carrier-protein] dehydratase: fabZ, HN018_15330.
28. trans-Hexadec-2-enoyl-[acp] => Hexadecanoyl-[acp]. Hexadecanoyl-[acp] + NAD+ <=> trans-Hexadec-2-enoyl-[acp] + NADH + H+ (R04969, EC 1.3.1.9). Catalysed by enoyl-[acyl-carrier protein] reductase I: fabI; enoyl-[acyl-carrier protein] reductase II: HN018_06605. Alternatively: Hexadecanoyl-[acp] + NADP+ <=> trans-Hexadec-2-enoyl-[acp] + NADPH + H+ (R04970, EC 1.3.1.10). Catalysed by enoyl-[acyl-carrier protein] reductase I: fabI.

Reaction sequence 2:
1. Palmitoyl-CoA => trans-Hexadec-2-enoyl-CoA. Palmitoyl-CoA + FAD <=> trans-Hexadec-2-enoyl-CoA + FADH2 (R01279, EC 1.3.8.7). Catalysed by acyl-CoA dehydrogenase: HN018_00640.
2. trans-Hexadec-2-enoyl-CoA <=> (S)-3-Hydroxyhexadecanoyl-CoA. (S)-3-Hydroxyhexadecanoyl-CoA <=> trans-Hexadec-2-enoyl-CoA + H2O (R04738, EC 4.2.1.17). Catalysed by enoyl-CoA hydratase: HN018_09425.
3. (S)-3-Hydroxyhexadecanoyl-CoA <=> 3-Oxopalmitoyl-CoA. (S)-3-Hydroxyhexadecanoyl-CoA + NAD+ <=> 3-Oxopalmitoyl-CoA + NADH + H+ (R04737, EC 1.1.1.35). Catalysed by 3-hydroxyacyl-CoA dehydrogenase: HN018_21705.
4. 3-Oxopalmitoyl-CoA <=> Tetradecanoyl-CoA + Acetyl-CoA. Tetradecanoyl-CoA + Acetyl-CoA <=> CoA + 3-Oxopalmitoyl-CoA (R03991, EC 2.3.1.16). Catalysed by acetyl-CoA acyltransferase: HN018_09440, HN018_21710.
5. Tetradecanoyl-CoA => trans-Tetradec-2-enoyl-CoA. Tetradecanoyl-CoA + FAD <=> trans-Tetradec-2-enoyl-CoA + FADH2 (R03990, EC 1.3.8.7). Catalysed by acyl-CoA dehydrogenase: HN018_00640.
6. trans-Tetradec-2-enoyl-CoA <=> (S)-3-Hydroxytetradecanoyl-CoA. (S)-3-Hydroxytetradecanoyl-CoA <=> trans-Tetradec-2-enoyl-CoA + H2O (R04740, EC 4.2.1.17). Catalysed by enoyl-CoA hydratase: HN018_09425.
7. (S)-3-Hydroxytetradecanoyl-CoA <=> 3-Oxotetradecanoyl-CoA. (S)-3-Hydroxytetradecanoyl-CoA + NAD+ <=> 3-Oxotetradecanoyl-CoA + NADH (R04739, EC 1.1.1.35). Catalysed by 3-hydroxyacyl-CoA dehydrogenase: HN018_21705.
8. 3-Oxotetradecanoyl-CoA <=> Lauroyl-CoA + Acetyl-CoA. Lauroyl-CoA + Acetyl-CoA <=> CoA + 3-Oxotetradecanoyl-CoA (R03858, EC 2.3.1.16). Catalysed by acetyl-CoA acyltransferase: HN018_09440, HN018_21710.
9. Lauroyl-CoA => 2-trans-Dodecenoyl-CoA. Lauroyl-CoA + FAD <=> 2-trans-Dodecenoyl-CoA + FADH2 (R03857, EC 1.3.8.7). Catalysed by acyl-CoA dehydrogenase: HN018_00640.
10. 2-trans-Dodecenoyl-CoA <=> (S)-3-Hydroxydodecanoyl-CoA. (S)-3-Hydroxydodecanoyl-CoA <=> 2-trans-Dodecenoyl-CoA + H2O (R04170, EC 4.2.1.17). Catalysed by enoyl-CoA hydratase: HN018_09425.
11. (S)-3-Hydroxydodecanoyl-CoA <=> 3-Oxododecanoyl-CoA. (S)-3-Hydroxydodecanoyl-CoA + NAD+ <=> 3-Oxododecanoyl-CoA + NADH + H+ (R04741, EC 1.1.1.35). Catalysed by 3-hydroxyacyl-CoA dehydrogenase: HN018_21705.
12. 3-Oxododecanoyl-CoA <=> Decanoyl-CoA + Acetyl-CoA. Decanoyl-CoA + Acetyl-CoA <=> CoA + 3-Oxododecanoyl-CoA (R04742, EC 2.3.1.16). Catalysed by acetyl-CoA acyltransferase: HN018_09440, HN018_21710.
13. Decanoyl-CoA => trans-Dec-2-enoyl-CoA. Decanoyl-CoA + FAD <=> trans-Dec-2-enoyl-CoA + FADH2 (R04754, EC 1.3.8.7). Catalysed by acyl-CoA dehydrogenase: HN018_00640.
14. trans-Dec-2-enoyl-CoA <=> (S)-Hydroxydecanoyl-CoA. (S)-Hydroxydecanoyl-CoA <=> trans-Dec-2-enoyl-CoA + H2O (R04744, EC 4.2.1.17). Catalysed by enoyl-CoA hydratase: HN018_09425.
15. (S)-Hydroxydecanoyl-CoA <=> 3-Oxodecanoyl-CoA. (S)-Hydroxydecanoyl-CoA + NAD+ <=> 3-Oxodecanoyl-CoA + NADH + H+ (R04743, EC 1.1.1.35). Catalysed by 3-hydroxyacyl-CoA dehydrogenase: HN018_21705.
16. 3-Oxodecanoyl-CoA <=> Octanoyl-CoA + Acetyl-CoA. Octanoyl-CoA + Acetyl-CoA <=> CoA + 3-Oxodecanoyl-CoA (R03778, EC 2.3.1.16). Catalysed by acetyl-CoA acyltransferase: HN018_09440, HN018_21710.
17. Octanoyl-CoA => trans-Oct-2-enoyl-CoA. Octanoyl-CoA + FAD <=> trans-Oct-2-enoyl-CoA + FADH2 (R03777, EC 1.3.8.7). Catalysed by acyl-CoA dehydrogenase: HN018_00640.
18. trans-Oct-2-enoyl-CoA <=> (S)-3-Hydroxyoctanoyl-CoA. (S)-3-Hydroxyoctanoyl-CoA <=> trans-Oct-2-enoyl-CoA + H2O (R04746, EC 4.2.1.17). Catalysed by enoyl-CoA hydratase: HN018_09425.
19. (S)-3-Hydroxyoctanoyl-CoA <=> 3-Oxooctanoyl-CoA. (S)-3-Hydroxyoctanoyl-CoA + NAD+ <=> 3-Oxooctanoyl-CoA + NADH + H+ (R04745, EC 1.1.1.35). Catalysed by 3-hydroxyacyl-CoA dehydrogenase: HN018_21705.
20. 3-Oxooctanoyl-CoA <=> Hexanoyl-CoA + Acetyl-CoA. Hexanoyl-CoA + Acetyl-CoA <=> CoA + 3-Oxooctanoyl-CoA (R04747, EC 2.3.1.16). Catalysed by acetyl-CoA acyltransferase: HN018_09440, HN018_21710.
21. Hexanoyl-CoA => trans-Hex-2-enoyl-CoA. Hexanoyl-CoA + FAD <=> trans-Hex-2-enoyl-CoA + FADH2 (R04751, EC 1.3.8.7). Catalysed by acyl-CoA dehydrogenase: HN018_00640.
22. trans-Hex-2-enoyl-CoA <=> (S)-Hydroxyhexanoyl-CoA. (S)-Hydroxyhexanoyl-CoA <=> trans-Hex-2-enoyl-CoA + H2O (R04749, EC 4.2.1.17). Catalysed by enoyl-CoA hydratase: HN018_09425.
23. (S)-Hydroxyhexanoyl-CoA <=> 3-Oxohexanoyl-CoA. (S)-Hydroxyhexanoyl-CoA + NAD+ <=> 3-Oxohexanoyl-CoA + NADH + H+ (R04748, EC 1.1.1.35). Catalysed by 3-hydroxyacyl-CoA dehydrogenase: HN018_21705.
24. 3-Oxohexanoyl-CoA <=> Butanoyl-CoA + Acetyl-CoA. Acetyl-CoA + Butanoyl-CoA <=> CoA + 3-Oxohexanoyl-CoA (R01177, EC 2.3.1.16, 2.3.1.9). Catalysed by acetyl-CoA C-acetyltransferase: HN018_04335, HN018_09440; acetyl-CoA acyltransferase: HN018_09440, HN018_21710.
25. Butanoyl-CoA <=> Crotonoyl-CoA. Butanoyl-CoA + FAD <=> FADH2 + Crotonoyl-CoA (R01175, EC 1.3.8.7). Catalysed by acyl-CoA dehydrogenase: HN018_00640.
26. Crotonoyl-CoA <=> (S)-3-Hydroxybutanoyl-CoA. (S)-3-Hydroxybutanoyl-CoA <=> Crotonoyl-CoA + H2O (R03026, EC 4.2.1.17). Catalysed by enoyl-CoA hydratase: HN018_09425.
27. (S)-3-Hydroxybutanoyl-CoA <=> Acetoacetyl-CoA. (S)-3-Hydroxybutanoyl-CoA + NAD+ <=> Acetoacetyl-CoA + NADH + H+ (R01975, EC 1.1.1.35). Catalysed by 3-hydroxyacyl-CoA dehydrogenase: HN018_21705.
28. Acetoacetyl-CoA <=> Acetyl-CoA. 2 Acetyl-CoA <=> CoA + Acetoacetyl-CoA (R00238, EC 2.3.1.16, 2.3.1.9). Catalysed by acetyl-CoA C-acetyltransferase: HN018_04335, HN018_09440; acetyl-CoA acyltransferase: HN018_09440, HN018_21710.

Reaction sequence 3 (genes listed for only part of it):
1. Acetyl-CoA => Malonyl-CoA. ATP + Acetyl-CoA + HCO3- <=> ADP + Orthophosphate + Malonyl-CoA (R00742, EC 6.4.1.2). Catalysed by acetyl-CoA carboxylase, biotin carboxylase subunit: accC (HN018_14835); acetyl-CoA carboxylase carboxyl transferase subunit alpha: HN018_07985; acetyl-CoA carboxylase carboxyl transferase subunit beta: HN018_21295; acetyl-CoA carboxylase biotin carboxyl carrier protein: HN018_14830.
2. Malonyl-CoA => Malonyl-[acyl-carrier protein]. Malonyl-CoA + Acyl-carrier protein <=> CoA + Malonyl-[acyl-carrier protein] (R01626, EC 2.3.1.39). Catalysed by [acyl-carrier-protein] S-malonyltransferase: fabD (HN018_16365), HN018_16670, HN018_25420.
3. From the substrate of step 1: Acetyl-CoA => Acetyl-[acyl-carrier protein]. Reaction R01624. No gene is listed for this step.
4. Acetyl-[acyl-carrier protein] + Malonyl-[acyl-carrier protein] => Acetoacetyl-[acp]. Reaction R04355 (HN018_15350, fabF), as in step 1 of reaction sequence 1.
* Alternative to steps 3-4: Acetyl-CoA + Malonyl-[acyl-carrier protein] => Acetoacetyl-[acp]. Acetyl-CoA + Malonyl-[acyl-carrier protein] <=> Acetoacetyl-[acp] + CoA + CO2 (R10707, EC 2.3.1.180). Catalysed by 3-oxoacyl-[acyl-carrier-protein] synthase III: HN018_11425.

Further reactions:
* Hexadecanoic acid => Palmitoyl-CoA. ATP + Hexadecanoic acid + CoA <=> AMP + Palmitoyl-CoA + Diphosphate (R01280, EC 6.2.1.3). Catalysed by long-chain-fatty-acid---CoA ligase: HN018_21720.
* Hexadecanoyl-[acp] => 3-Oxostearoyl-[acp]. Hexadecanoyl-[acp] + Malonyl-[acyl-carrier protein] <=> 3-Oxostearoyl-[acp] + Acyl-carrier protein + CO2 (R07762, EC 2.3.1.179, 2.3.1.41). Catalysed by 3-oxoacyl-[acyl-carrier-protein] synthase I: HN018_15350; 3-oxoacyl-[acyl-carrier-protein] synthase II: fabF.
* 3-Oxostearoyl-[acp] => (3R)-3-Hydroxyoctadecanoyl-[acyl-carrier protein]. 3-Oxostearoyl-[acp] + NADPH + H+ <=> (3R)-3-Hydroxyoctadecanoyl-[acyl-carrier protein] + NADP+ (R07763, EC 1.1.1.100). Catalysed by 3-oxoacyl-[acyl-carrier protein] reductase: HN018_01085, HN018_04530, HN018_08020, HN018_09415, fabG, HN018_15615, HN018_16360, HN018_19045, HN018_22835, HN018_24440, HN018_24750, HN018_26385, HN018_27320, HN018_27860.
* (3R)-3-Hydroxyoctadecanoyl-[acyl-carrier protein] => (2E)-Octadecenoyl-[acp]. (3R)-3-Hydroxyoctadecanoyl-[acyl-carrier protein] <=> (2E)-Octadecenoyl-[acp] + H2O (R07764, EC 2.3.1.-, 4.2.1.-). Catalysed by 3-hydroxyacyl-[acyl-carrier-protein] dehydratase: fabZ, HN018_15330.
* (2E)-Octadecenoyl-[acp] => Octadecanoyl-[acyl-carrier protein]. (2E)-Octadecenoyl-[acp] + NADH + H+ <=> Octadecanoyl-[acyl-carrier protein] + NAD+ (R07765, EC 1.3.1.9). Catalysed by enoyl-[acyl-carrier protein] reductase I: fabI; enoyl-[acyl-carrier protein] reductase II: HN018_06605.

The pathway described above: Fatty acid metabolism - Lichenicola cladoniae
KEGG pathway lck01212
Class: Pathway map

Modules complete in this genome:
* beta-Oxidation, acyl-CoA synthesis (M00086)
* Fatty acid biosynthesis, initiation (M00082)
* Fatty acid biosynthesis, elongation (M00083)
* beta-Oxidation (M00087)

Related pathways:
* Citrate cycle (TCA cycle)
